CS_bin_15_pep (JianfengLiu1/Biohydrogen_GEMs_iMeta): Fatty Acid Degradation
Organism: an organism or community that the file does not name
4 reactions and 1 gene.
The model file names no subsystems; reactions are grouped by the subsystem or pathway that their identifiers have in BiGG, VMH, KEGG or MetaCyc, so a group may be only a fragment of its pathway.

1. Acyl-CoA dehydrogenase (butanoyl-CoA), EC 1.3.1.44, 1.3.1.9, 1.3.99.2
   Crotonoyl-CoA + H+ + NADH -> Butanoyl-CoA + NAD+  (cytosol)
   Genes: CS_bin_15_GM000845

2. Acyl-CoA dehydrogenase (hexanoyl-CoA), EC 1.3.1.44
   H+ + Trans-Hex-2-enoyl-CoA + NADH <-> Hexanoyl-CoA (n-C6:0CoA) + NAD+  (cytosol)
   Genes: CS_bin_15_GM000845

3. Acyl-CoA dehydrogenase (octanoyl-CoA), EC 1.3.99.3
   NAD+ + Octanoyl-CoA (n-C8:0CoA) <-> H+ + NADH + Trans-Oct-2-enoyl-CoA  (cytosol)
   Genes: CS_bin_15_GM000845

4. Acyl-CoA dehydrogenase (tetradecanoyl-CoA), EC 1.3.99.3
   NAD+ + Tetradecanoyl-CoA (n-C14:0CoA) <-> H+ + NADH + Trans-Tetradec-2-enoyl-CoA  (cytosol)
   Genes: CS_bin_15_GM000845